O-glycan degradation in Helicobacter pylori 2017
Subsystem of AGORA2 Helicobacter pylori 2017, a genome-scale metabolic model of Helicobacter pylori 2017, version 2.01. It holds 4 reactions and 1 gene.
Reactions are grouped by the subsystem they have in other AGORA2 strains.

reaction | equation | compartment | EC | gene rule | PMID
GD1b synthase | CMP-N-acetyl-beta-neuraminate(2-) + ganglioside GM1 <=> CMP + GD1b + proton | cytoplasm | - | HP2017_RS04415 | -
GD2 synthase | N-Acetyl-D-galactosaminyl-1,4-beta-N-acetylneuraminyl-2,3-alpha-D- galactosyl-1,4-beta-D-glucosylceramide + CMP-N-acetyl-beta-neuraminate(2-) <=> CMP + GD2 + proton | cytoplasm | - | HP2017_RS04415 | -
GQ1 synthase | CMP-N-acetyl-beta-neuraminate(2-) + GT1a <=> CMP + GQ1 + proton | cytoplasm | - | HP2017_RS04415 | -
GT1b synthase | CMP-N-acetyl-beta-neuraminate(2-) + N-acetylneuraminosyl-D-galactosyl-N-acetyl-D-galactosaminyl-(N-acetylneuraminosyl)-D-galactosyl-D-glucosylceramide dianion <=> CMP + GT1b + proton | cytoplasm | - | HP2017_RS04415 | -